Metabolic pathways - Lautropia mirabilis (part 1 of 7)
KEGG pathway lmir01100
Organism: Lautropia mirabilis (Prokaryotes > Bacteria > Betaproteobacteria > Lautropia)
Derived from the reference map by orthology, which does not show that the pathway is active here.
Only part of this genome's gene assignments is listed here.
Class: Pathway map

Fatty acid biosynthesis, elongation (module M00083, complete in this genome):
Step 1: Acetyl-[acyl-carrier protein] + Malonyl-[acyl-carrier protein] <=> Acetoacetyl-[acp]. Acetyl-[acyl-carrier protein] + Malonyl-[acyl-carrier protein] <=> Acetoacetyl-[acp] + CO2 + Acyl-carrier protein (R04355, EC 2.3.1.179, 2.3.1.41). Catalysed by 3-oxoacyl-[acyl-carrier-protein] synthase I: fabF_2 (NCTC12852_00046), fabB (NCTC12852_01028); 3-oxoacyl-[acyl-carrier-protein] synthase II: fabF_1 (NCTC12852_00043), fabF_3 (NCTC12852_01972).
Step 2: Acetoacetyl-[acp] <=> (3R)-3-Hydroxybutanoyl-[acyl-carrier protein]. (3R)-3-Hydroxybutanoyl-[acyl-carrier protein] + NADP+ <=> Acetoacetyl-[acp] + NADPH + H+ (R04533, EC 1.1.1.100). Catalysed by 3-oxoacyl-[acyl-carrier protein] reductase: fabG_1 (NCTC12852_00044), fabG_4 (NCTC12852_01974), fabG_5 (NCTC12852_02428), fabG_6 (NCTC12852_02569).
Step 3: (3R)-3-Hydroxybutanoyl-[acyl-carrier protein] <=> But-2-enoyl-[acyl-carrier protein]. (3R)-3-Hydroxybutanoyl-[acyl-carrier protein] <=> But-2-enoyl-[acyl-carrier protein] + H2O (R04428, EC 4.2.1.59). Catalysed by 3-hydroxyacyl-[acyl-carrier protein] dehydratase / trans-2-decenoyl-[acyl-carrier protein] isomerase: fabA (NCTC12852_01029); 3-hydroxyacyl-[acyl-carrier-protein] dehydratase: fabZ (NCTC12852_01665).
Step 4: But-2-enoyl-[acyl-carrier protein] <=> Butyryl-[acp]. Butyryl-[acp] + NAD+ <=> But-2-enoyl-[acyl-carrier protein] + NADH + H+ (R04429, EC 1.3.1.9). Catalysed by enoyl-[acyl-carrier protein] reductase I: fabI (NCTC12852_01468). Alternatively: Butyryl-[acp] + NADP+ <=> But-2-enoyl-[acyl-carrier protein] + NADPH + H+ (R04430, EC 1.3.1.10). Catalysed by enoyl-[acyl-carrier protein] reductase I: fabI.
Step 5: Butyryl-[acp] + Malonyl-[acyl-carrier protein] <=> 3-Oxohexanoyl-[acp]. Butyryl-[acp] + Malonyl-[acyl-carrier protein] <=> 3-Oxohexanoyl-[acp] + CO2 + Acyl-carrier protein (R04952, EC 2.3.1.179, 2.3.1.41). Catalysed by 3-oxoacyl-[acyl-carrier-protein] synthase I: fabF_2, fabB; 3-oxoacyl-[acyl-carrier-protein] synthase II: fabF_1, fabF_3.
Step 6: 3-Oxohexanoyl-[acp] <=> (3R)-3-Hydroxyhexanoyl-[acyl-carrier protein]. (3R)-3-Hydroxyhexanoyl-[acyl-carrier protein] + NADP+ <=> 3-Oxohexanoyl-[acp] + NADPH + H+ (R04953, EC 1.1.1.100). Catalysed by 3-oxoacyl-[acyl-carrier protein] reductase: fabG_1, fabG_4, fabG_5, fabG_6.
Step 7: (3R)-3-Hydroxyhexanoyl-[acyl-carrier protein] <=> trans-Hex-2-enoyl-[acp]. (3R)-3-Hydroxyhexanoyl-[acyl-carrier protein] <=> trans-Hex-2-enoyl-[acp] + H2O (R04954, EC 4.2.1.59). Catalysed by 3-hydroxyacyl-[acyl-carrier protein] dehydratase / trans-2-decenoyl-[acyl-carrier protein] isomerase: fabA; 3-hydroxyacyl-[acyl-carrier-protein] dehydratase: fabZ.
Step 8: trans-Hex-2-enoyl-[acp] <=> Hexanoyl-[acp]. Hexanoyl-[acp] + NAD+ <=> trans-Hex-2-enoyl-[acp] + NADH + H+ (R04955, EC 1.3.1.9). Catalysed by enoyl-[acyl-carrier protein] reductase I: fabI. Alternatively: Hexanoyl-[acp] + NADP+ <=> trans-Hex-2-enoyl-[acp] + NADPH + H+ (R04956, EC 1.3.1.10). Catalysed by enoyl-[acyl-carrier protein] reductase I: fabI.
Step 9: Hexanoyl-[acp] + Malonyl-[acyl-carrier protein] <=> 3-Oxooctanoyl-[acp]. Hexanoyl-[acp] + Malonyl-[acyl-carrier protein] <=> 3-Oxooctanoyl-[acp] + CO2 + Acyl-carrier protein (R04957, EC 2.3.1.179, 2.3.1.41). Catalysed by 3-oxoacyl-[acyl-carrier-protein] synthase I: fabF_2, fabB; 3-oxoacyl-[acyl-carrier-protein] synthase II: fabF_1, fabF_3.
Step 10: 3-Oxooctanoyl-[acp] <=> (3R)-3-Hydroxyoctanoyl-[acyl-carrier protein]. (3R)-3-Hydroxyoctanoyl-[acyl-carrier protein] + NADP+ <=> 3-Oxooctanoyl-[acp] + NADPH + H+ (R04536, EC 1.1.1.100). Catalysed by 3-oxoacyl-[acyl-carrier protein] reductase: fabG_1, fabG_4, fabG_5, fabG_6.
Step 11: (3R)-3-Hydroxyoctanoyl-[acyl-carrier protein] <=> trans-Oct-2-enoyl-[acp]. (3R)-3-Hydroxyoctanoyl-[acyl-carrier protein] <=> trans-Oct-2-enoyl-[acp] + H2O (R04537, EC 4.2.1.59). Catalysed by 3-hydroxyacyl-[acyl-carrier protein] dehydratase / trans-2-decenoyl-[acyl-carrier protein] isomerase: fabA; 3-hydroxyacyl-[acyl-carrier-protein] dehydratase: fabZ.
Step 12: trans-Oct-2-enoyl-[acp] <=> Octanoyl-[acp]. Octanoyl-[acp] + NAD+ <=> trans-Oct-2-enoyl-[acp] + NADH + H+ (R04958, EC 1.3.1.9). Catalysed by enoyl-[acyl-carrier protein] reductase I: fabI. Alternatively: Octanoyl-[acp] + NADP+ <=> trans-Oct-2-enoyl-[acp] + NADPH + H+ (R04959, EC 1.3.1.10). Catalysed by enoyl-[acyl-carrier protein] reductase I: fabI.
Step 13: Octanoyl-[acp] + Malonyl-[acyl-carrier protein] <=> 3-Oxodecanoyl-[acp]. Octanoyl-[acp] + Malonyl-[acyl-carrier protein] <=> 3-Oxodecanoyl-[acp] + CO2 + Acyl-carrier protein (R04960, EC 2.3.1.179, 2.3.1.41). Catalysed by 3-oxoacyl-[acyl-carrier-protein] synthase I: fabF_2, fabB; 3-oxoacyl-[acyl-carrier-protein] synthase II: fabF_1, fabF_3.
Step 14: 3-Oxodecanoyl-[acp] <=> (3R)-3-Hydroxydecanoyl-[acyl-carrier protein]. (3R)-3-Hydroxydecanoyl-[acyl-carrier protein] + NADP+ <=> 3-Oxodecanoyl-[acp] + NADPH (R04534, EC 1.1.1.100). Catalysed by 3-oxoacyl-[acyl-carrier protein] reductase: fabG_1, fabG_4, fabG_5, fabG_6.
Step 15: (3R)-3-Hydroxydecanoyl-[acyl-carrier protein] <=> trans-Dec-2-enoyl-[acp]. (3R)-3-Hydroxydecanoyl-[acyl-carrier protein] <=> trans-Dec-2-enoyl-[acp] + H2O (R04535, EC 4.2.1.59). Catalysed by 3-hydroxyacyl-[acyl-carrier protein] dehydratase / trans-2-decenoyl-[acyl-carrier protein] isomerase: fabA; 3-hydroxyacyl-[acyl-carrier-protein] dehydratase: fabZ.
Step 16: trans-Dec-2-enoyl-[acp] <=> Decanoyl-[acp]. Decanoyl-[acp] + NAD+ <=> trans-Dec-2-enoyl-[acp] + NADH + H+ (R04961, EC 1.3.1.9). Catalysed by enoyl-[acyl-carrier protein] reductase I: fabI. Alternatively: Decanoyl-[acp] + NADP+ <=> trans-Dec-2-enoyl-[acp] + NADPH + H+ (R04962, EC 1.3.1.10). Catalysed by enoyl-[acyl-carrier protein] reductase I: fabI.
Step 17: Decanoyl-[acp] + Malonyl-[acyl-carrier protein] <=> 3-Oxododecanoyl-[acp]. Decanoyl-[acp] + Malonyl-[acyl-carrier protein] <=> 3-Oxododecanoyl-[acp] + CO2 + Acyl-carrier protein (R04963, EC 2.3.1.179, 2.3.1.41). Catalysed by 3-oxoacyl-[acyl-carrier-protein] synthase I: fabF_2, fabB; 3-oxoacyl-[acyl-carrier-protein] synthase II: fabF_1, fabF_3.
Step 18: 3-Oxododecanoyl-[acp] <=> (3R)-3-Hydroxydodecanoyl-[acyl-carrier protein]. (3R)-3-Hydroxydodecanoyl-[acyl-carrier protein] + NADP+ <=> 3-Oxododecanoyl-[acp] + NADPH + H+ (R04964, EC 1.1.1.100). Catalysed by 3-oxoacyl-[acyl-carrier protein] reductase: fabG_1, fabG_4, fabG_5, fabG_6.
Step 19: (3R)-3-Hydroxydodecanoyl-[acyl-carrier protein] <=> trans-Dodec-2-enoyl-[acp]. (3R)-3-Hydroxydodecanoyl-[acyl-carrier protein] <=> trans-Dodec-2-enoyl-[acp] + H2O (R04965, EC 4.2.1.59). Catalysed by 3-hydroxyacyl-[acyl-carrier protein] dehydratase / trans-2-decenoyl-[acyl-carrier protein] isomerase: fabA; 3-hydroxyacyl-[acyl-carrier-protein] dehydratase: fabZ.
Step 20: trans-Dodec-2-enoyl-[acp] <=> Dodecanoyl-[acyl-carrier protein]. Dodecanoyl-[acyl-carrier protein] + NAD+ <=> trans-Dodec-2-enoyl-[acp] + NADH + H+ (R04724, EC 1.3.1.9). Catalysed by enoyl-[acyl-carrier protein] reductase I: fabI. Alternatively: Dodecanoyl-[acyl-carrier protein] + NADP+ <=> trans-Dodec-2-enoyl-[acp] + NADPH + H+ (R04725, EC 1.3.1.10). Catalysed by enoyl-[acyl-carrier protein] reductase I: fabI.
Step 21: Dodecanoyl-[acyl-carrier protein] + Malonyl-[acyl-carrier protein] <=> 3-Oxotetradecanoyl-[acp]. Dodecanoyl-[acyl-carrier protein] + Malonyl-[acyl-carrier protein] <=> 3-Oxotetradecanoyl-[acp] + CO2 + Acyl-carrier protein (R04726, EC 2.3.1.179, 2.3.1.41). Catalysed by 3-oxoacyl-[acyl-carrier-protein] synthase I: fabF_2, fabB; 3-oxoacyl-[acyl-carrier-protein] synthase II: fabF_1, fabF_3.
Step 22: 3-Oxotetradecanoyl-[acp] <=> (3R)-3-Hydroxytetradecanoyl-[acyl-carrier protein]. (3R)-3-Hydroxytetradecanoyl-[acyl-carrier protein] + NADP+ <=> 3-Oxotetradecanoyl-[acp] + NADPH + H+ (R04566, EC 1.1.1.100). Catalysed by 3-oxoacyl-[acyl-carrier protein] reductase: fabG_1, fabG_4, fabG_5, fabG_6.
Step 23: (3R)-3-Hydroxytetradecanoyl-[acyl-carrier protein] <=> trans-Tetradec-2-enoyl-[acp]. (3R)-3-Hydroxytetradecanoyl-[acyl-carrier protein] <=> trans-Tetradec-2-enoyl-[acp] + H2O (R04568, EC 4.2.1.59). Catalysed by 3-hydroxyacyl-[acyl-carrier protein] dehydratase / trans-2-decenoyl-[acyl-carrier protein] isomerase: fabA; 3-hydroxyacyl-[acyl-carrier-protein] dehydratase: fabZ.
Step 24: trans-Tetradec-2-enoyl-[acp] <=> Tetradecanoyl-[acp]. Tetradecanoyl-[acp] + NAD+ <=> trans-Tetradec-2-enoyl-[acp] + NADH + H+ (R04966, EC 1.3.1.9). Catalysed by enoyl-[acyl-carrier protein] reductase I: fabI. Alternatively: Tetradecanoyl-[acp] + NADP+ <=> trans-Tetradec-2-enoyl-[acp] + NADPH + H+ (R04967, EC 1.3.1.10). Catalysed by enoyl-[acyl-carrier protein] reductase I: fabI.
Step 25: Tetradecanoyl-[acp] + Malonyl-[acyl-carrier protein] <=> 3-Oxohexadecanoyl-[acp]. Tetradecanoyl-[acp] + Malonyl-[acyl-carrier protein] <=> 3-Oxohexadecanoyl-[acp] + CO2 + Acyl-carrier protein (R04968, EC 2.3.1.179, 2.3.1.41). Catalysed by 3-oxoacyl-[acyl-carrier-protein] synthase I: fabF_2, fabB; 3-oxoacyl-[acyl-carrier-protein] synthase II: fabF_1, fabF_3.
Step 26: 3-Oxohexadecanoyl-[acp] <=> (3R)-3-Hydroxypalmitoyl-[acyl-carrier protein]. (3R)-3-Hydroxypalmitoyl-[acyl-carrier protein] + NADP+ <=> 3-Oxohexadecanoyl-[acp] + NADPH + H+ (R04543, EC 1.1.1.100). Catalysed by 3-oxoacyl-[acyl-carrier protein] reductase: fabG_1, fabG_4, fabG_5, fabG_6.
Step 27: (3R)-3-Hydroxypalmitoyl-[acyl-carrier protein] <=> trans-Hexadec-2-enoyl-[acp]. (3R)-3-Hydroxypalmitoyl-[acyl-carrier protein] <=> trans-Hexadec-2-enoyl-[acp] + H2O (R04544, EC 4.2.1.59). Catalysed by 3-hydroxyacyl-[acyl-carrier protein] dehydratase / trans-2-decenoyl-[acyl-carrier protein] isomerase: fabA; 3-hydroxyacyl-[acyl-carrier-protein] dehydratase: fabZ.
Step 28: trans-Hexadec-2-enoyl-[acp] <=> Hexadecanoyl-[acp]. Hexadecanoyl-[acp] + NAD+ <=> trans-Hexadec-2-enoyl-[acp] + NADH + H+ (R04969, EC 1.3.1.9). Catalysed by enoyl-[acyl-carrier protein] reductase I: fabI. Alternatively: Hexadecanoyl-[acp] + NADP+ <=> trans-Hexadec-2-enoyl-[acp] + NADPH + H+ (R04970, EC 1.3.1.10). Catalysed by enoyl-[acyl-carrier protein] reductase I: fabI.

Citrate cycle (TCA cycle, Krebs cycle) (module M00009, complete in this genome):
Step 1: Acetyl-CoA + Oxaloacetate <=> Citrate. Citrate + CoA <=> Acetyl-CoA + H2O + Oxaloacetate (R00351, EC 2.3.3.1). Catalysed by citrate synthase: aarA (NCTC12852_01814).
Step 2: Citrate <=> Isocitrate. Citrate <=> cis-Aconitate + H2O (R01325, EC 4.2.1.3). Catalysed by aconitate hydratase: acn (NCTC12852_01804); aconitate hydratase 2 / 2-methylisocitrate dehydratase: acnB (NCTC12852_00387). Then: Isocitrate <=> cis-Aconitate + H2O (R01900, EC 4.2.1.3). Catalysed by aconitate hydratase: acn; aconitate hydratase 2 / 2-methylisocitrate dehydratase: acnB. Alternatively: Citrate <=> Isocitrate (R01324, EC 4.2.1.3). Catalysed by aconitate hydratase: acn; aconitate hydratase 2 / 2-methylisocitrate dehydratase: acnB.
Step 3: Isocitrate <=> 2-Oxoglutarate. Isocitrate + NADP+ <=> Oxalosuccinate + NADPH + H+ (R01899, EC 1.1.1.42). Catalysed by isocitrate dehydrogenase: icd (NCTC12852_01403). Then: Oxalosuccinate <=> 2-Oxoglutarate + CO2 (R00268, EC 1.1.1.42). Catalysed by isocitrate dehydrogenase: icd. Alternatively: Isocitrate + NADP+ <=> 2-Oxoglutarate + CO2 + NADPH + H+ (R00267, EC 1.1.1.42). Catalysed by isocitrate dehydrogenase: icd.
Step 4: 2-Oxoglutarate + Enzyme N6-(lipoyl)lysine => [Dihydrolipoyllysine-residue succinyltransferase] S-succinyldihydrolipoyllysine. 2-Oxoglutarate + Thiamin diphosphate <=> 3-Carboxy-1-hydroxypropyl-ThPP + CO2 (R00621, EC 1.2.4.2). Catalysed by 2-oxoglutarate dehydrogenase E1 component: sucA (NCTC12852_01820). Then: 3-Carboxy-1-hydroxypropyl-ThPP + Enzyme N6-(lipoyl)lysine <=> [Dihydrolipoyllysine-residue succinyltransferase] S-succinyldihydrolipoyllysine + Thiamin diphosphate (R03316, EC 1.2.4.2). Catalysed by 2-oxoglutarate dehydrogenase E1 component: sucA. Alternatively: 2-Oxoglutarate + Enzyme N6-(lipoyl)lysine <=> [Dihydrolipoyllysine-residue succinyltransferase] S-succinyldihydrolipoyllysine + CO2 (R01700, EC 1.2.4.2). Catalysed by 2-oxoglutarate dehydrogenase E1 component: sucA.
Step 5: [Dihydrolipoyllysine-residue succinyltransferase] S-succinyldihydrolipoyllysine => Succinyl-CoA + Enzyme N6-(dihydrolipoyl)lysine. Succinyl-CoA + Enzyme N6-(dihydrolipoyl)lysine <=> CoA + [Dihydrolipoyllysine-residue succinyltransferase] S-succinyldihydrolipoyllysine (R02570, EC 2.3.1.61). Catalysed by 2-oxoglutarate dehydrogenase E2 component (dihydrolipoamide succinyltransferase): sucB (NCTC12852_01821).
Step 6: Enzyme N6-(dihydrolipoyl)lysine <=> Enzyme N6-(lipoyl)lysine. Enzyme N6-(dihydrolipoyl)lysine + NAD+ <=> Enzyme N6-(lipoyl)lysine + NADH + H+ (R07618, EC 1.8.1.4). Catalysed by dihydrolipoyl dehydrogenase: lpdA (NCTC12852_01582), lpdG (NCTC12852_01822).
Step 7: Succinyl-CoA <=> Succinate. ATP + Succinate + CoA <=> ADP + Orthophosphate + Succinyl-CoA (R00405, EC 6.2.1.5). Catalysed by succinyl-CoA synthetase alpha subunit: sucD (NCTC12852_02565); succinyl-CoA synthetase beta subunit: sucC (NCTC12852_02566).
Step 8: Succinate <=> Fumarate. Quinone + Succinate <=> Hydroquinone + Fumarate (R02164, EC 1.3.5.1). Catalysed by succinate dehydrogenase flavoprotein subunit: sdhA (NCTC12852_01811); succinate dehydrogenase iron-sulfur subunit: sdhB (NCTC12852_01812); succinate dehydrogenase cytochrome b subunit: sdhC (NCTC12852_01809); succinate dehydrogenase membrane anchor subunit: sdhD (NCTC12852_01810); succinate dehydrogenase flavoprotein subunit: frdA (NCTC12852_01611); succinate dehydrogenase iron-sulfur subunit: frdB (NCTC12852_01610); succinate dehydrogenase subunit C: frdC (NCTC12852_01609); succinate dehydrogenase subunit D: frdD (NCTC12852_01608).
Step 9: Fumarate <=> (S)-Malate. (S)-Malate <=> Fumarate + H2O (R01082, EC 4.2.1.2). Catalysed by fumarate hydratase, class II: fumC (NCTC12852_01116).
Step 10: (S)-Malate <=> Oxaloacetate. (S)-Malate + NAD+ <=> Oxaloacetate + NADH + H+ (R00342, EC 1.1.1.37). Catalysed by malate dehydrogenase: mdh (NCTC12852_01808).

Valine/isoleucine biosynthesis, pyruvate => valine / 2-oxobutanoate => isoleucine (module M00019, complete in this genome):
Step 1: Pyruvate <=> (S)-2-Acetolactate. (S)-2-Acetolactate + CO2 <=> 2 Pyruvate (R00226, EC 2.2.1.6). Catalysed by acetolactate synthase I/II/III large subunit: ilvI (NCTC12852_02134); acetolactate synthase I/III small subunit: ilvH (NCTC12852_02133).
Step 2: (S)-2-Acetolactate <=> 3-Hydroxy-3-methyl-2-oxobutanoic acid (R05071, EC 1.1.1.86). Catalysed by ketol-acid reductoisomerase: ilvC (NCTC12852_02132).
Step 3: 3-Hydroxy-3-methyl-2-oxobutanoic acid => (R)-2,3-Dihydroxy-3-methylbutanoate. (R)-2,3-Dihydroxy-3-methylbutanoate + NADP+ <=> 3-Hydroxy-3-methyl-2-oxobutanoic acid + NADPH + H+ (R04440, EC 1.1.1.86). Catalysed by ketol-acid reductoisomerase: ilvC.
- Alternative to steps 2-3: (S)-2-Acetolactate => (R)-2,3-Dihydroxy-3-methylbutanoate. (R)-2,3-Dihydroxy-3-methylbutanoate + NADP+ <=> (S)-2-Acetolactate + NADPH + H+ (R04439, EC 1.1.1.86). Catalysed by ketol-acid reductoisomerase: ilvC.
Step 4: (R)-2,3-Dihydroxy-3-methylbutanoate <=> 3-Methyl-2-oxobutanoic acid. (R)-2,3-Dihydroxy-3-methylbutanoate <=> 3-Methyl-2-oxobutanoic acid + H2O (R04441, EC 4.2.1.9). Catalysed by dihydroxy-acid dehydratase: ilvD (NCTC12852_01369).
Step 5: 3-Methyl-2-oxobutanoic acid <=> L-Valine. L-Valine + 2-Oxoglutarate <=> 3-Methyl-2-oxobutanoic acid + L-Glutamate (R01214, EC 2.6.1.42). Catalysed by branched-chain amino acid aminotransferase: ilvE (NCTC12852_00950).
Step 6: New starting compound: 2-Oxobutanoate <=> (S)-2-Aceto-2-hydroxybutanoate. Pyruvate + 2-Oxobutanoate <=> (S)-2-Aceto-2-hydroxybutanoate + CO2 (R08648, EC 2.2.1.6). Catalysed by acetolactate synthase I/II/III large subunit: ilvI; acetolactate synthase I/III small subunit: ilvH.
Step 7: (S)-2-Aceto-2-hydroxybutanoate <=> (R)-3-Hydroxy-3-methyl-2-oxopentanoate (R05069, EC 1.1.1.86). Catalysed by ketol-acid reductoisomerase: ilvC.
Step 8: (R)-3-Hydroxy-3-methyl-2-oxopentanoate => (R)-2,3-Dihydroxy-3-methylpentanoate. (R)-2,3-Dihydroxy-3-methylpentanoate + NADP+ <=> (R)-3-Hydroxy-3-methyl-2-oxopentanoate + NADPH + H+ (R05068, EC 1.1.1.86). Catalysed by ketol-acid reductoisomerase: ilvC.
Step 9: (R)-2,3-Dihydroxy-3-methylpentanoate <=> (S)-3-Methyl-2-oxopentanoic acid. (R)-2,3-Dihydroxy-3-methylpentanoate <=> (S)-3-Methyl-2-oxopentanoic acid + H2O (R05070, EC 4.2.1.9). Catalysed by dihydroxy-acid dehydratase: ilvD.
Step 10: (S)-3-Methyl-2-oxopentanoic acid <=> L-Isoleucine. L-Isoleucine + 2-Oxoglutarate <=> (S)-3-Methyl-2-oxopentanoic acid + L-Glutamate (R02199, EC 2.6.1.42). Catalysed by branched-chain amino acid aminotransferase: ilvE.

De novo purine biosynthesis, PRPP + glutamine => IMP (module M00048, complete in this genome):
Step 1: 5-Phospho-alpha-D-ribose 1-diphosphate + L-Glutamine <=> 5-Phosphoribosylamine. 5-Phosphoribosylamine + Diphosphate + L-Glutamate <=> L-Glutamine + 5-Phospho-alpha-D-ribose 1-diphosphate + H2O (R01072, EC 2.4.2.14). Catalysed by amidophosphoribosyltransferase: purF (NCTC12852_01521).
Step 2: 5-Phosphoribosylamine <=> 5'-Phosphoribosylglycinamide. ATP + 5-Phosphoribosylamine + Glycine <=> ADP + Orthophosphate + 5'-Phosphoribosylglycinamide (R04144, EC 6.3.4.13). Catalysed by phosphoribosylamine---glycine ligase: purD (NCTC12852_01141).
Step 3: 5'-Phosphoribosylglycinamide <=> 5'-Phosphoribosyl-N-formylglycinamide. 10-Formyltetrahydrofolate + 5'-Phosphoribosylglycinamide <=> Tetrahydrofolate + 5'-Phosphoribosyl-N-formylglycinamide (R04325, EC 2.1.2.2). Catalysed by phosphoribosylglycinamide formyltransferase 1: purN (NCTC12852_02242).
Step 4: 5'-Phosphoribosyl-N-formylglycinamide <=> 2-(Formamido)-N1-(5'-phosphoribosyl)acetamidine. ATP + 5'-Phosphoribosyl-N-formylglycinamide + L-Glutamine + H2O <=> ADP + Orthophosphate + 2-(Formamido)-N1-(5'-phosphoribosyl)acetamidine + L-Glutamate (R04463, EC 6.3.5.3). Catalysed by phosphoribosylformylglycinamidine synthase: purL (NCTC12852_01902).
Step 5: 2-(Formamido)-N1-(5'-phosphoribosyl)acetamidine <=> Aminoimidazole ribotide. ATP + 2-(Formamido)-N1-(5'-phosphoribosyl)acetamidine <=> ADP + Orthophosphate + Aminoimidazole ribotide (R04208, EC 6.3.3.1). Catalysed by phosphoribosylformylglycinamidine cyclo-ligase: purM (NCTC12852_01063).
Step 6: Aminoimidazole ribotide <=> 5-Carboxyamino-1-(5-phospho-D-ribosyl)imidazole. ATP + Aminoimidazole ribotide + HCO3- <=> ADP + Orthophosphate + 5-Carboxyamino-1-(5-phospho-D-ribosyl)imidazole (R07404, EC 6.3.4.18). Catalysed by 5-(carboxyamino)imidazole ribonucleotide synthase: purK (NCTC12852_02349).
Step 7: 5-Carboxyamino-1-(5-phospho-D-ribosyl)imidazole <=> 1-(5-Phospho-D-ribosyl)-5-amino-4-imidazolecarboxylate (R07405, EC 5.4.99.18). Catalysed by 5-(carboxyamino)imidazole ribonucleotide mutase: purE (NCTC12852_02350).
Step 8: 1-(5-Phospho-D-ribosyl)-5-amino-4-imidazolecarboxylate <=> 1-(5'-Phosphoribosyl)-5-amino-4-(N-succinocarboxamide)-imidazole. ATP + 1-(5-Phospho-D-ribosyl)-5-amino-4-imidazolecarboxylate + L-Aspartate <=> ADP + Orthophosphate + 1-(5'-Phosphoribosyl)-5-amino-4-(N-succinocarboxamide)-imidazole (R04591, EC 6.3.2.6). Catalysed by phosphoribosylaminoimidazole-succinocarboxamide synthase: purC (NCTC12852_02351).
Step 9: 1-(5'-Phosphoribosyl)-5-amino-4-(N-succinocarboxamide)-imidazole <=> 1-(5'-Phosphoribosyl)-5-amino-4-imidazolecarboxamide. 1-(5'-Phosphoribosyl)-5-amino-4-(N-succinocarboxamide)-imidazole <=> Fumarate + 1-(5'-Phosphoribosyl)-5-amino-4-imidazolecarboxamide (R04559, EC 4.3.2.2). Catalysed by adenylosuccinate lyase: purB (NCTC12852_01002).
Step 10: 1-(5'-Phosphoribosyl)-5-amino-4-imidazolecarboxamide <=> 1-(5'-Phosphoribosyl)-5-formamido-4-imidazolecarboxamide. 10-Formyltetrahydrofolate + 1-(5'-Phosphoribosyl)-5-amino-4-imidazolecarboxamide <=> Tetrahydrofolate + 1-(5'-Phosphoribosyl)-5-formamido-4-imidazolecarboxamide (R04560, EC 2.1.2.3). Catalysed by phosphoribosylaminoimidazolecarboxamide formyltransferase / IMP cyclohydrolase: purH (NCTC12852_02458).
Step 11: 1-(5'-Phosphoribosyl)-5-formamido-4-imidazolecarboxamide <=> IMP. IMP + H2O <=> 1-(5'-Phosphoribosyl)-5-formamido-4-imidazolecarboxamide (R01127, EC 3.5.4.10). Catalysed by phosphoribosylaminoimidazolecarboxamide formyltransferase / IMP cyclohydrolase: purH.

Histidine biosynthesis, PRPP => histidine (module M00026, complete in this genome):
Step 1: 5-Phospho-alpha-D-ribose 1-diphosphate <=> 1-(5-Phospho-D-ribosyl)-ATP. 1-(5-Phospho-D-ribosyl)-ATP + Diphosphate <=> ATP + 5-Phospho-alpha-D-ribose 1-diphosphate (R01071, EC 2.4.2.17). Catalysed by ATP phosphoribosyltransferase: hisG (NCTC12852_00141); ATP phosphoribosyltransferase regulatory subunit: hisZ (NCTC12852_01751).
Step 2: 1-(5-Phospho-D-ribosyl)-ATP <=> Phosphoribosyl-AMP. 1-(5-Phospho-D-ribosyl)-ATP + H2O <=> Phosphoribosyl-AMP + Diphosphate (R04035, EC 3.6.1.31). Catalysed by phosphoribosyl-ATP pyrophosphohydrolase: hisE (NCTC12852_00134).
Step 3: Phosphoribosyl-AMP <=> 5-(5-Phospho-D-ribosylaminoformimino)-1-(5-phosphoribosyl)-imidazole-4-carboxamide. Phosphoribosyl-AMP + H2O <=> 5-(5-Phospho-D-ribosylaminoformimino)-1-(5-phosphoribosyl)-imidazole-4-carboxamide (R04037, EC 3.5.4.19). Catalysed by phosphoribosyl-AMP cyclohydrolase: NCTC12852_00135.
Step 4: 5-(5-Phospho-D-ribosylaminoformimino)-1-(5-phosphoribosyl)-imidazole-4-carboxamide <=> N-(5'-Phospho-D-1'-ribulosylformimino)-5-amino-1-(5''-phospho-D-ribosyl)-4-imidazolecarboxamide (R04640, EC 5.3.1.16). Catalysed by phosphoribosylformimino-5-aminoimidazole carboxamide ribotide isomerase: hisA (NCTC12852_00137).
Step 5: N-(5'-Phospho-D-1'-ribulosylformimino)-5-amino-1-(5''-phospho-D-ribosyl)-4-imidazolecarboxamide <=> D-erythro-1-(Imidazol-4-yl)glycerol 3-phosphate. N-(5'-Phospho-D-1'-ribulosylformimino)-5-amino-1-(5''-phospho-D-ribosyl)-4-imidazolecarboxamide + L-Glutamine <=> D-erythro-1-(Imidazol-4-yl)glycerol 3-phosphate + 1-(5'-Phosphoribosyl)-5-amino-4-imidazolecarboxamide + L-Glutamate (R04558, EC 4.3.2.10). Catalysed by imidazole glycerol-phosphate synthase subunit HisF: hisF (NCTC12852_00136); imidazole glycerol-phosphate synthase subunit HisH: hisH1 (NCTC12852_00138).
Step 6: D-erythro-1-(Imidazol-4-yl)glycerol 3-phosphate <=> 3-(Imidazol-4-yl)-2-oxopropyl phosphate. D-erythro-1-(Imidazol-4-yl)glycerol 3-phosphate <=> 3-(Imidazol-4-yl)-2-oxopropyl phosphate + H2O (R03457, EC 4.2.1.19). Catalysed by imidazoleglycerol-phosphate dehydratase: hisB (NCTC12852_00139).
Step 7: 3-(Imidazol-4-yl)-2-oxopropyl phosphate <=> L-Histidinol phosphate. L-Histidinol phosphate + 2-Oxoglutarate <=> 3-(Imidazol-4-yl)-2-oxopropyl phosphate + L-Glutamate (R03243, EC 2.6.1.9). Catalysed by histidinol-phosphate aminotransferase: hisC2_1 (NCTC12852_01220), hisC2_2 (NCTC12852_01766).
Step 8: L-Histidinol phosphate <=> L-Histidinol. L-Histidinol phosphate + H2O <=> L-Histidinol + Orthophosphate (R03013, EC 3.1.3.15). Catalysed by histidinol-phosphatase: serB_1 (NCTC12852_01048).
Step 9: L-Histidinol <=> L-Histidinal. L-Histidinol + NAD+ <=> L-Histidinal + NADH + H+ (R03012, EC 1.1.1.23). Catalysed by histidinol dehydrogenase: hisD (NCTC12852_00140).
Step 10: L-Histidinal <=> L-Histidine. L-Histidinal + H2O + NAD+ <=> L-Histidine + NADH + H+ (R01163, EC 1.1.1.23). Catalysed by histidinol dehydrogenase: hisD.

Glycolysis (Embden-Meyerhof pathway), glucose => pyruvate (module M00001, complete in this genome):
Step 1: alpha-D-Glucose <=> alpha-D-Glucose 6-phosphate. ATP + alpha-D-Glucose <=> ADP + alpha-D-Glucose 6-phosphate (R01786, EC 2.7.1.2). Catalysed by glucokinase: glk (NCTC12852_00589).
Step 2: alpha-D-Glucose 6-phosphate <=> D-Fructose 6-phosphate (R13199, EC 5.3.1.9). Catalysed by glucose-6-phosphate isomerase: pgi (NCTC12852_01252).
Step 3: D-Fructose 6-phosphate <=> D-Fructose 1,6-bisphosphate. ATP + D-Fructose 6-phosphate <=> ADP + D-Fructose 1,6-bisphosphate (R00756, EC 2.7.1.11). Catalysed by ATP-dependent phosphofructokinase / diphosphate-dependent phosphofructokinase: pfkA1 (NCTC12852_01478).
Step 4: D-Fructose 1,6-bisphosphate <=> Glycerone phosphate + D-Glyceraldehyde 3-phosphate (R01068, EC 4.1.2.13). Catalysed by fructose-bisphosphate aldolase, class I: fda (NCTC12852_02358).
Step 5: Glycerone phosphate <=> D-Glyceraldehyde 3-phosphate. D-Glyceraldehyde 3-phosphate <=> Glycerone phosphate (R01015, EC 5.3.1.1). Catalysed by triosephosphate isomerase (TIM): tpiA (NCTC12852_02129).
Step 6: D-Glyceraldehyde 3-phosphate <=> 3-Phospho-D-glyceroyl phosphate. D-Glyceraldehyde 3-phosphate + Orthophosphate + NAD+ <=> 3-Phospho-D-glyceroyl phosphate + NADH + H+ (R01061, EC 1.2.1.12). Catalysed by glyceraldehyde 3-phosphate dehydrogenase (phosphorylating): epd (NCTC12852_02379).
Step 7: 3-Phospho-D-glyceroyl phosphate <=> 3-Phospho-D-glycerate. ATP + 3-Phospho-D-glycerate <=> ADP + 3-Phospho-D-glyceroyl phosphate (R01512, EC 2.7.2.3). Catalysed by phosphoglycerate kinase: pgk (NCTC12852_02378).
Step 8: 3-Phospho-D-glycerate <=> 2-Phospho-D-glycerate. 2-Phospho-D-glycerate <=> 3-Phospho-D-glycerate (R01518, EC 5.4.2.11). Catalysed by 2,3-bisphosphoglycerate-dependent phosphoglycerate mutase: gpmA (NCTC12852_00279); 2,3-bisphosphoglycerate-dependent phosphoglycerate mutase: NCTC12852_02580.
Step 9: 2-Phospho-D-glycerate <=> Phosphoenolpyruvate. 2-Phospho-D-glycerate <=> Phosphoenolpyruvate + H2O (R00658, EC 4.2.1.11). Catalysed by enolase 1/2/3: eno (NCTC12852_01534).
Step 10: Phosphoenolpyruvate <=> Pyruvate. ATP + Pyruvate <=> ADP + Phosphoenolpyruvate (R00200, EC 2.7.1.40). Catalysed by pyruvate kinase: pykA (NCTC12852_02359).

Riboflavin biosynthesis, plants and bacteria, GTP => riboflavin/FMN/FAD (module M00125, complete in this genome):
Step 1: GTP <=> 2,5-Diamino-6-(5-phospho-D-ribosylamino)pyrimidin-4(3H)-one. GTP + 4 H2O <=> Formate + 2,5-Diamino-6-(5-phospho-D-ribosylamino)pyrimidin-4(3H)-one + 2 Orthophosphate (R00425, EC 3.5.4.25). Catalysed by 3,4-dihydroxy 2-butanone 4-phosphate synthase / GTP cyclohydrolase II: ribA (NCTC12852_01041), ribBA (NCTC12852_02575).
Step 2: 2,5-Diamino-6-(5-phospho-D-ribosylamino)pyrimidin-4(3H)-one <=> 5-Amino-6-(5'-phosphoribosylamino)uracil. 2,5-Diamino-6-(5-phospho-D-ribosylamino)pyrimidin-4(3H)-one + H2O <=> 5-Amino-6-(5'-phosphoribosylamino)uracil + Ammonia (R03459, EC 3.5.4.26). Catalysed by diaminohydroxyphosphoribosylaminopyrimidine deaminase / 5-amino-6-(5-phosphoribosylamino)uracil reductase: ribD (NCTC12852_02577).
Step 3: 5-Amino-6-(5'-phosphoribosylamino)uracil <=> 5-Amino-6-(5'-phospho-D-ribitylamino)uracil. 5-Amino-6-(5'-phospho-D-ribitylamino)uracil + NADP+ <=> 5-Amino-6-(5'-phosphoribosylamino)uracil + NADPH + H+ (R03458, EC 1.1.1.193). Catalysed by diaminohydroxyphosphoribosylaminopyrimidine deaminase / 5-amino-6-(5-phosphoribosylamino)uracil reductase: ribD.
Step 4: 5-Amino-6-(5'-phospho-D-ribitylamino)uracil <=> 5-Amino-6-(1-D-ribitylamino)uracil. 5-Amino-6-(5'-phospho-D-ribitylamino)uracil + H2O <=> 5-Amino-6-(1-D-ribitylamino)uracil + Orthophosphate (R07280, EC 3.1.3.104). Catalysed by FMN hydrolase / 5-amino-6-(5-phospho-D-ribitylamino)uracil phosphatase: yjjG (NCTC12852_00068).
Step 5: New starting compound: D-Ribulose 5-phosphate <=> L-3,4-Dihydroxybutan-2-one 4-phosphate. D-Ribulose 5-phosphate <=> L-3,4-Dihydroxybutan-2-one 4-phosphate + Formate (R07281, EC 4.1.99.12). Catalysed by 3,4-dihydroxy 2-butanone 4-phosphate synthase / GTP cyclohydrolase II: ribA, ribBA.
Step 6: 5-Amino-6-(1-D-ribitylamino)uracil + L-3,4-Dihydroxybutan-2-one 4-phosphate <=> 6,7-Dimethyl-8-(D-ribityl)lumazine. 5-Amino-6-(1-D-ribitylamino)uracil + L-3,4-Dihydroxybutan-2-one 4-phosphate <=> 6,7-Dimethyl-8-(D-ribityl)lumazine + 2 H2O + Orthophosphate (R04457, EC 2.5.1.78). Catalysed by 6,7-dimethyl-8-ribityllumazine synthase: ribH (NCTC12852_02574).
Step 7: 6,7-Dimethyl-8-(D-ribityl)lumazine <=> Riboflavin. 2 6,7-Dimethyl-8-(D-ribityl)lumazine <=> Riboflavin + 5-Amino-6-(1-D-ribitylamino)uracil (R00066, EC 2.5.1.9). Catalysed by riboflavin synthase: ribE (NCTC12852_02576).
